AGORA2 Enterococcus faecalis B1843: Valine, leucine, and isoleucine metabolism
Organism: Enterococcus faecalis B1843
14 reactions and 7 genes.

1. (S)-2-methylbutanoyl-CoA:enzyme N6-(dihydrolipoyl)lysine S-(2-methylbutanoyl)transferase (2MEBCOADH), EC 2.3.1.168
   2-methylbutanoyl-CoA(4-) + dihydrolipoamide <-> S-(2-Methylbutanoyl)-dihydrolipoamide + CoA  (cytosol)
   Genes: S9M_RS12130

2. 3-methylbutanoyl-CoA:enzyme N6-(dihydrolipoyl)lysine (3MEBCOADH), EC 2.3.1.168
   dihydrolipoamide + Isovaleryl-CoA <-> S-(2-Methylbutanoyl)-dihydrolipoamide + CoA  (cytosol)
   Genes: S9M_RS12130

3. LPAMMBT2, EC 1.2.4.4
   2-Methyl-1-hydroxybutyl-TPP + lipoamide <-> S-(2-Methylbutanoyl)-dihydrolipoamide + Thiamine diphosphate  (cytosol)
   Genes: S9M_RS12135 and S9M_RS12140

4. Branched-chain alpha-keto acid dehydrogenase, E1 component, beta subunit (EC 1.2.4.4) (3MOBDC2)
   3-methyl-2-oxobutanoate + H+ + Thiamine diphosphate -> 2-Methyl-1-hydroxypropyl-TPP + CO2  (cytosol)
   Genes: S9M_RS12140 and S9M_RS12135

5. LPAMMPT, EC 1.2.4.4
   2-Methyl-1-hydroxypropyl-TPP + lipoamide <-> S-(2-Methylpropanoyl)-dihydrolipoamide + Thiamine diphosphate  (cytosol)
   Genes: S9M_RS12135 and S9M_RS12140

6. 2-methylpropanoyl-coa[c]:enzyme N6-(dihydrolipoyl)lysine (DHLCOALT), EC 2.3.1.168
   dihydrolipoamide + isobutyryl-CoA(4-) <-> S-(2-Methylpropanoyl)-dihydrolipoamide + CoA  (cytosol)
   Genes: S9M_RS12130

7. 3 methyl 2 oxopentanoate decarboxylase (3MOPDC2), EC 1.2.4.4
   3-methyl-2-oxopentanoate + H+ + Thiamine diphosphate -> 2-Methyl-1-hydroxybutyl-TPP + CO2  (cytosol)
   Genes: S9M_RS12135 and S9M_RS12140

8. 4-methyl-2-oxopentanoate decarboxylase (4MOPDC2), EC 1.2.4.4
   4-methyl-2-oxopentanoate + H+ + Thiamine diphosphate -> 3-Methyl-1-hydroxybutyl-TPP + CO2  (cytosol)
   Genes: S9M_RS12135 and S9M_RS12140

9. LPAMMBT, EC 1.2.4.4
   3-Methyl-1-hydroxybutyl-TPP + lipoamide <-> S-(3-Methylbutanoyl)-dihydrolipoamide + Thiamine diphosphate  (cytosol)
   Genes: S9M_RS12135 and S9M_RS12140

10. pyruvatethiamin diphosphate acetaldehydetransferase (ACLS_a), EC 2.2.1.6
   H+ + Pyruvate + Thiamine diphosphate -> CO2 + Hydroxy ethyl Thiamin diphosphate  (cytosol)
   Genes: S9M_RS09990 or (S9M_RS10680 and S9M_RS10685)

11. Lipoamide synthase (LPAMS), EC 1.2.4.1
   S-Acetyldihydrolipoamide + Thiamine diphosphate -> Hydroxy ethyl Thiamin diphosphate + lipoamide  (cytosol)
   Genes: S9M_RS10680 and S9M_RS10685

12. Isoleucine Transaminase (ILETA), EC 2.6.1.42
   2-Oxoglutarate + L-isoleucine <-> 3-methyl-2-oxopentanoate + L-glutamate  (cytosol)
   Genes: 1157352.3.1731_18.peg

13. Leucine Transaminase (LEUTA), EC 2.6.1.42, 2.6.1.6, 2.6.1.67
   2-Oxoglutarate + L-leucine <-> 4-methyl-2-oxopentanoate + L-glutamate  (cytosol)
   Genes: 1157352.3.1731_18.peg

14. Valine Transaminase (VALTA), EC 2.6.1.42, 2.6.1.6
   2-Oxoglutarate + L-valine <-> 3-methyl-2-oxobutanoate + L-glutamate  (cytosol)
   Genes: 1157352.3.1731_18.peg